A KEGG organism pathway
Organism: Mycoplasmoides gallisepticum NY01_2001.047-5-1P (Prokaryotes > Bacteria > Mycoplasmatota > Mycoplasmoides)
Genes are placed on KEGG's reference pathway by orthology. The organism may not use every step.

[Reaction sequence 1 (genes listed for only part of it)]
Step 1: Tetrahydrofolate <=> 5,10-Methylenetetrahydrofolate. 5,10-Methylenetetrahydrofolate + Glycine + H2O <=> Tetrahydrofolate + L-Serine (R00945, EC 2.1.2.1). Catalysed by glycine hydroxymethyltransferase: glyA (HFMG01NYA_2230).
Step 2: 5,10-Methylenetetrahydrofolate <=> 5,10-Methenyltetrahydrofolate. 5,10-Methylenetetrahydrofolate + NADP+ <=> 5,10-Methenyltetrahydrofolate + NADPH (R01220, EC 1.5.1.5). Catalysed by methylenetetrahydrofolate dehydrogenase (NADP+) / methenyltetrahydrofolate cyclohydrolase: folD (HFMG01NYA_5530).
Step 3: 5,10-Methenyltetrahydrofolate <=> 10-Formyltetrahydrofolate. 5,10-Methenyltetrahydrofolate + H2O <=> 10-Formyltetrahydrofolate + H+ (R01655, EC 3.5.4.9). Catalysed by methylenetetrahydrofolate dehydrogenase (NADP+) / methenyltetrahydrofolate cyclohydrolase: folD.
Step 4: 10-Formyltetrahydrofolate <=> Tetrahydrofolate. Reaction R00943. No gene is listed for this step.

[Further reactions]
L-Methionine => S-Adenosyl-L-methionine. Orthophosphate + Diphosphate + S-Adenosyl-L-methionine <=> ATP + L-Methionine + H2O (R00177, EC 2.5.1.6). Catalysed by S-adenosylmethionine synthetase: metK (HFMG01NYA_3559).
5,10-Methylenetetrahydrofolate <=> Dihydrofolate. dUMP + 5,10-Methylenetetrahydrofolate <=> Dihydrofolate + dTMP (R02101, EC 2.1.1.45). Catalysed by thymidylate synthase: thyA (HFMG01NYA_0345).

[Other genes on the map]
lpd (HFMG01NYA_3667): Dihydrolipoamide dehydrogenase (E3) component of pyruvate dehydrogenase complex [K00382; EC 1.8.1.4]

Name of this pathway: One carbon pool by folate - Mycoplasmoides gallisepticum NY01_2001.047-5-1P
KEGG pathway mgt00670
Class: Metabolism > Metabolism of cofactors and vitamins
